Transport in Komagataella phaffii GS115 (part 15 of 32)
Subsystem of modelPP_hLF (edkerk/pcSecYeastSpecies), a genome-scale metabolic model of Komagataella phaffii GS115. It holds 6212 reactions and 186 genes.
The model file names no subsystems; reactions are grouped by the subsystem or pathway that their identifiers have in BiGG, VMH, KEGG or MetaCyc, so a group may be only a fragment of its pathway.

reaction | equation | compartment | EC | gene rule | PMID
PAS_chr2-2_0009_Post_translation_PSTA_sec_BIP_NEFS_complex | 13 H2O [cytoplasm] + 13 ATP [cytoplasm] + PAS_chr2-2_0009_translocate_3 [cytoplasm] -> 13 H+ [cytoplasm] + 13 Phosphate [cytoplasm] + 13 ADP [cytoplasm] + PAS_chr2-2_0009 [endoplasmic reticulum] | several | - | - | -
PAS_chr2-2_0009_Signal peptidase | H2O [cytoplasm] + PAS_chr2-2_0009_translocate_3 [cytoplasm] -> PAS_chr2-2_0009 [endoplasmic reticulum] + PAS_chr2-2_0009_sp [endoplasmic reticulum] | several | - | - | -
PAS_chr2-2_0009_export sp to cytosol | PAS_chr2-2_0009_sp [endoplasmic reticulum] -> PAS_chr2-2_0009_sp [cytoplasm] | several | - | - | -
PAS_chr2-2_0009_Survaliancecplx formation of misfoled protein_Yos9p_Hrd1p_Hrd3p | 8 Ubiquitin_for_Transfer [cytoplasm] + PAS_chr2-2_0009_misf_G5 [endoplasmic reticulum] -> 8 Ubiquitin [cytoplasm] + PAS_chr2-2_0009_misf_G6 [cytoplasm] | several | - | - | -
PAS_chr2-2_0009_COPII_common_ERGLA_Sec12p_Sar1p_Sec23p_Sec24p_Erv29p COPII formation | PAS_chr2-2_0009_COP_coated [endoplasmic reticulum] -> PAS_chr2-2_0009_COP_coated [cytoplasm] | several | - | - | -
PAS_chr2-2_0009_COPII_common_ERGLA_Ypt1p_Uso1p_bug1p_Bet3p_Bet5p_Trs20p_Trs23p_Trs31p_Trs33p COPII fusion | H2O [cytoplasm] + GTP [cytoplasm] + PAS_chr2-2_0009_COP_coated [cytoplasm] -> H+ [cytoplasm] + Phosphate [cytoplasm] + GDP [cytoplasm] + PAS_chr2-2_0009 [Golgi] | several | - | - | -
PAS chr2-2 0009 mature LDSV Arf1p Sec3p Sec5p Sec6p Sec8p Sec10p Sec15p Exo70p Exo84p Sec4p Chc1p Clc1p | H2O [cytoplasm] + GTP [cytoplasm] + PAS_chr2-2_0009_mature [Golgi] -> H+ [cytoplasm] + Phosphate [cytoplasm] + GDP [cytoplasm] + PAS_chr2-2_0009_folding [cell envelope] | several | - | - | -
FE2t_no_2_fwd_complex_formation | PAS_chr2-2_0009_folding [cell envelope] -> FE2t_no_2_fwd_complex [cytoplasm] | several | - | - | -
PAS_chr2-2_0017_Post_translation_PSTA_sec_BIP_NEFS_complex | 16 H2O [cytoplasm] + 16 ATP [cytoplasm] + PAS_chr2-2_0017_translocate_3 [cytoplasm] -> 16 H+ [cytoplasm] + 16 Phosphate [cytoplasm] + 16 ADP [cytoplasm] + PAS_chr2-2_0017 [endoplasmic reticulum] | several | - | - | -
PAS_chr2-2_0017_Signal peptidase | H2O [cytoplasm] + PAS_chr2-2_0017_translocate_3 [cytoplasm] -> PAS_chr2-2_0017 [endoplasmic reticulum] + PAS_chr2-2_0017_sp [endoplasmic reticulum] | several | - | - | -
PAS_chr2-2_0017_export sp to cytosol | PAS_chr2-2_0017_sp [endoplasmic reticulum] -> PAS_chr2-2_0017_sp [cytoplasm] | several | - | - | -
PAS_chr2-2_0017_M9_Survaliancecplx formation of misfoled protein_Yos9p_Hrd1p_Hrd3p | 8 Ubiquitin_for_Transfer [cytoplasm] + PAS_chr2-2_0017_M9_misf_G5 [endoplasmic reticulum] -> 8 Ubiquitin [cytoplasm] + PAS_chr2-2_0017_M9_misf_G6 [cytoplasm] | several | - | - | -
PAS chr2-2 0017 M9 ERAD sec Dsk2p Rad23p Png1p Uba1p complex | PAS_chr2-2_0017_M9_misf_G6 [cytoplasm] -> 8 N-Acetyl-D-glucosamine 1-phosphate [cytoplasm] + 28 D-Mannose [endoplasmic reticulum] + PAS_chr2-2_0017_misfolding [cytoplasm] | several | - | - | -
PAS_chr2-2_0017_M8_COPII_common_ERGLA_Sec12p_Sar1p_Sec23p_Sec24p_Erv29p COPII formation | PAS_chr2-2_0017_M8_COP_coated [endoplasmic reticulum] -> PAS_chr2-2_0017_M8_COP_coated [cytoplasm] | several | - | - | -
PAS_chr2-2_0017_M8_COPII_common_ERGLA_Ypt1p_Uso1p_bug1p_Bet3p_Bet5p_Trs20p_Trs23p_Trs31p_Trs33p COPII fusion | H2O [cytoplasm] + GTP [cytoplasm] + PAS_chr2-2_0017_M8_COP_coated [cytoplasm] -> H+ [cytoplasm] + Phosphate [cytoplasm] + GDP [cytoplasm] + PAS_chr2-2_0017_M8 [Golgi] | several | - | - | -
PAS_chr2-2_0017_M8_GNG_G4_mature_Direct vacuol transit pathway_Apl6p_Aps3p_Apm3p_Apl5p_Vam3p_Clc1p_Chc1p_Arf1p_Swa2p_Vps1p | 4 H2O [cytoplasm] + 4 GTP [cytoplasm] + PAS_chr2-2_0017_M8_GNG_G4_mature [Golgi] -> 4 H+ [cytoplasm] + 4 Phosphate [cytoplasm] + 4 GDP [cytoplasm] + PAS_chr2-2_0017_folding [vacuolar membrane] | several | - | - | -
NDP3_no_2_fwd_complex_formation | PAS_chr2-2_0017_folding [vacuolar membrane] -> NDP3_no_2_fwd_complex [cytoplasm] | several | - | - | -
PAS_chr2-2_0021_Post_translation_PSTA_sec_BIP_NEFS_complex | 11 H2O [cytoplasm] + 11 ATP [cytoplasm] + PAS_chr2-2_0021_translocate_3 [cytoplasm] -> 11 H+ [cytoplasm] + 11 Phosphate [cytoplasm] + 11 ADP [cytoplasm] + PAS_chr2-2_0021 [endoplasmic reticulum] | several | - | - | -
PAS_chr2-2_0021_Signal peptidase | H2O [cytoplasm] + PAS_chr2-2_0021_translocate_3 [cytoplasm] -> PAS_chr2-2_0021 [endoplasmic reticulum] + PAS_chr2-2_0021_sp [endoplasmic reticulum] | several | - | - | -
PAS_chr2-2_0021_export sp to cytosol | PAS_chr2-2_0021_sp [endoplasmic reticulum] -> PAS_chr2-2_0021_sp [cytoplasm] | several | - | - | -
PAS_chr2-2_0021_Survaliancecplx formation of misfoled protein_Yos9p_Hrd1p_Hrd3p | 8 Ubiquitin_for_Transfer [cytoplasm] + PAS_chr2-2_0021_misf_G5 [endoplasmic reticulum] -> 8 Ubiquitin [cytoplasm] + PAS_chr2-2_0021_misf_G6 [cytoplasm] | several | - | - | -
PAS_chr2-2_0021_COPII_common_ERGLA_Sec12p_Sar1p_Sec23p_Sec24p_Erv29p COPII formation | PAS_chr2-2_0021_COP_coated [endoplasmic reticulum] -> PAS_chr2-2_0021_COP_coated [cytoplasm] | several | - | - | -
PAS_chr2-2_0021_COPII_common_ERGLA_Ypt1p_Uso1p_Bet3p_Bet5p_Trs20p_Trs23p_Trs31p_Trs33p COPII fusion | H2O [cytoplasm] + GTP [cytoplasm] + PAS_chr2-2_0021_COP_coated [cytoplasm] -> H+ [cytoplasm] + Phosphate [cytoplasm] + GDP [cytoplasm] + PAS_chr2-2_0021 [Golgi] | several | - | - | -
PAS chr2-2 0021 mature transportFromGolgiToOthercompartment | PAS_chr2-2_0021_mature [Golgi] -> PAS_chr2-2_0021_folding [mitochondrion] | several | - | - | -
DHORDfum_no_1_fwd_complex_formation | PAS_chr2-2_0021_folding [mitochondrion] -> DHORDfum_no_1_fwd_complex [cytoplasm] | several | - | - | -
DHORD4i_no_1_fwd_complex_formation | PAS_chr2-2_0021_folding [mitochondrion] -> DHORD4i_no_1_fwd_complex [cytoplasm] | several | - | - | -
DHORDi_no_1_fwd_complex_formation | PAS_chr2-2_0021_folding [mitochondrion] -> DHORDi_no_1_fwd_complex [cytoplasm] | several | - | - | -
DHORDm_no_1_fwd_complex_formation | PAS_chr2-2_0021_folding [mitochondrion] -> DHORDm_no_1_fwd_complex [cytoplasm] | several | - | - | -
DHORDm_no_1_rvs_complex_formation | PAS_chr2-2_0021_folding [mitochondrion] -> DHORDm_no_1_rvs_complex [cytoplasm] | several | - | - | -
PAS_chr2-2_0035_Post_translation_PSTA_sec_BIP_NEFS_complex | 4 H2O [cytoplasm] + 4 ATP [cytoplasm] + PAS_chr2-2_0035_translocate_3 [cytoplasm] -> 4 H+ [cytoplasm] + 4 Phosphate [cytoplasm] + 4 ADP [cytoplasm] + PAS_chr2-2_0035 [endoplasmic reticulum] | several | - | - | -
PAS_chr2-2_0035_Signal peptidase | H2O [cytoplasm] + PAS_chr2-2_0035_translocate_3 [cytoplasm] -> PAS_chr2-2_0035 [endoplasmic reticulum] + PAS_chr2-2_0035_sp [endoplasmic reticulum] | several | - | - | -
PAS_chr2-2_0035_export sp to cytosol | PAS_chr2-2_0035_sp [endoplasmic reticulum] -> PAS_chr2-2_0035_sp [cytoplasm] | several | - | - | -
PAS_chr2-2_0035_Survaliancecplx formation of misfoled protein_Yos9p_Hrd1p_Hrd3p | 8 Ubiquitin_for_Transfer [cytoplasm] + PAS_chr2-2_0035_misf_G5 [endoplasmic reticulum] -> 8 Ubiquitin [cytoplasm] + PAS_chr2-2_0035_misf_G6 [cytoplasm] | several | - | - | -
PAS_chr2-2_0035_COPII_common_ERGLA_Sec12p_Sar1p_Sec23p_Sec24p_Erv29p COPII formation | PAS_chr2-2_0035_COP_coated [endoplasmic reticulum] -> PAS_chr2-2_0035_COP_coated [cytoplasm] | several | - | - | -
PAS_chr2-2_0035_COPII_common_ERGLA_Ypt1p_Uso1p_bug1p_Bet3p_Bet5p_Trs20p_Trs23p_Trs31p_Trs33p COPII fusion | H2O [cytoplasm] + GTP [cytoplasm] + PAS_chr2-2_0035_COP_coated [cytoplasm] -> H+ [cytoplasm] + Phosphate [cytoplasm] + GDP [cytoplasm] + PAS_chr2-2_0035 [Golgi] | several | - | - | -
PAS chr2-2 0035 mature transportFromGolgiToOthercompartment | PAS_chr2-2_0035_mature [Golgi] -> PAS_chr2-2_0035_folding [mitochondrion] | several | - | - | -
PAS_chr2-2_0036_Post_translation_PSTA_sec_BIP_NEFS_complex | 15 H2O [cytoplasm] + 15 ATP [cytoplasm] + PAS_chr2-2_0036_translocate_3 [cytoplasm] -> 15 H+ [cytoplasm] + 15 Phosphate [cytoplasm] + 15 ADP [cytoplasm] + PAS_chr2-2_0036 [endoplasmic reticulum] | several | - | - | -
PAS_chr2-2_0036_Signal peptidase | H2O [cytoplasm] + PAS_chr2-2_0036_translocate_3 [cytoplasm] -> PAS_chr2-2_0036 [endoplasmic reticulum] + PAS_chr2-2_0036_sp [endoplasmic reticulum] | several | - | - | -
PAS_chr2-2_0036_export sp to cytosol | PAS_chr2-2_0036_sp [endoplasmic reticulum] -> PAS_chr2-2_0036_sp [cytoplasm] | several | - | - | -
PAS chr2-2 0036 M9 ERADM sec Sbh1p Sss1p Ssh1p Cdc48p Ubx2p Ufd1p Npl4p complex | 8 Ubiquitin_for_Transfer [cytoplasm] + PAS_chr2-2_0036_M9_misf_G5 [endoplasmic reticulum] -> 8 Ubiquitin [cytoplasm] + PAS_chr2-2_0036_M9_misf_G6 [cytoplasm] | several | - | - | -
PAS chr2-2 0036 M9 ERAD sec Dsk2p Rad23p Png1p Uba1p complex | PAS_chr2-2_0036_M9_misf_G6 [cytoplasm] -> 2 N-Acetyl-D-glucosamine 1-phosphate [cytoplasm] + 7 D-Mannose [endoplasmic reticulum] + PAS_chr2-2_0036_misfolding [cytoplasm] | several | - | - | -
PAS_chr2-2_0036_M8_COPII_common_ERGLA_Sec12p_Sar1p_Sec23p_Sec24p_Erv29p COPII formation | PAS_chr2-2_0036_M8_COP_coated [endoplasmic reticulum] -> PAS_chr2-2_0036_M8_COP_coated [cytoplasm] | several | - | - | -
PAS_chr2-2_0036_M8_COPII_common_ERGLA_Ypt1p_Uso1p_bug1p_Bet3p_Bet5p_Trs20p_Trs23p_Trs31p_Trs33p COPII fusion | H2O [cytoplasm] + GTP [cytoplasm] + PAS_chr2-2_0036_M8_COP_coated [cytoplasm] -> H+ [cytoplasm] + Phosphate [cytoplasm] + GDP [cytoplasm] + PAS_chr2-2_0036_M8 [Golgi] | several | - | - | -
PAS chr2-2 0036 M8 GNG G4 mature GLER COPI formation Arf1p Gea2p Rer1p Erd2p Cop1p Sec26p Sec27p Sec21p Ret2p Sec28p Ret3p | 2 H2O [cytoplasm] + 2 GTP [cytoplasm] + PAS_chr2-2_0036_M8_GNG_G4_mature [Golgi] -> 2 H+ [cytoplasm] + 2 Phosphate [cytoplasm] + 2 GDP [cytoplasm] + PAS_chr2-2_0036_M8_GNG_G4_mature_COPI_G1 [cytoplasm] | several | - | - | -
PAS chr2-2 0036 M8 GNG G4 mature GLER COPI uncoating and fission Rer1p Ret2p Cop1p Sec27p Sec21p Bet1p | PAS_chr2-2_0036_M8_GNG_G4_mature_COPI_G1 [cytoplasm] -> PAS_chr2-2_0036_mature [endoplasmic reticulum] | several | - | - | -
PAS_chr2-2_0036_M8_GNG_G4_mature_GLER3_final demand | PAS_chr2-2_0036_mature [endoplasmic reticulum] -> PAS_chr2-2_0036_folding [endoplasmic reticulum membrane] | several | - | - | -
BMTer_no_6_fwd_complex_formation | PAS_chr2-2_0036_folding [endoplasmic reticulum membrane] -> BMTer_no_6_fwd_complex [cytoplasm] | several | - | - | -
DOLPMT2_no_1_fwd_complex_formation | PAS_chr2-2_0036_folding [endoplasmic reticulum membrane] -> DOLPMT2_no_1_fwd_complex [cytoplasm] | several | - | - | -
DOLPMT4_no_1_fwd_complex_formation | PAS_chr2-2_0036_folding [endoplasmic reticulum membrane] -> DOLPMT4_no_1_fwd_complex [cytoplasm] | several | - | - | -
GPIMTer_no_6_fwd_complex_formation | PAS_chr2-2_0036_folding [endoplasmic reticulum membrane] -> GPIMTer_no_6_fwd_complex [cytoplasm] | several | - | - | -
H5MTer_no_6_fwd_complex_formation | PAS_chr2-2_0036_folding [endoplasmic reticulum membrane] -> H5MTer_no_6_fwd_complex [cytoplasm] | several | - | - | -
H6MTer_no_6_fwd_complex_formation | PAS_chr2-2_0036_folding [endoplasmic reticulum membrane] -> H6MTer_no_6_fwd_complex [cytoplasm] | several | - | - | -
H6MTer_no_6_rvs_complex_formation | PAS_chr2-2_0036_folding [endoplasmic reticulum membrane] -> H6MTer_no_6_rvs_complex [cytoplasm] | several | - | - | -
PAS_chr2-2_0039_Post_translation_PSTA_sec_BIP_NEFS_complex | 14 H2O [cytoplasm] + 14 ATP [cytoplasm] + PAS_chr2-2_0039_translocate_3 [cytoplasm] -> 14 H+ [cytoplasm] + 14 Phosphate [cytoplasm] + 14 ADP [cytoplasm] + PAS_chr2-2_0039 [endoplasmic reticulum] | several | - | - | -
PAS_chr2-2_0039_Signal peptidase | H2O [cytoplasm] + PAS_chr2-2_0039_translocate_3 [cytoplasm] -> PAS_chr2-2_0039 [endoplasmic reticulum] + PAS_chr2-2_0039_sp [endoplasmic reticulum] | several | - | - | -
PAS_chr2-2_0039_export sp to cytosol | PAS_chr2-2_0039_sp [endoplasmic reticulum] -> PAS_chr2-2_0039_sp [cytoplasm] | several | - | - | -
PAS chr2-2 0039 M9 ERADM sec Sbh1p Sss1p Ssh1p Cdc48p Ubx2p Ufd1p Npl4p complex | 8 Ubiquitin_for_Transfer [cytoplasm] + PAS_chr2-2_0039_M9_misf_G5 [endoplasmic reticulum] -> 8 Ubiquitin [cytoplasm] + PAS_chr2-2_0039_M9_misf_G6 [cytoplasm] | several | - | - | -
PAS chr2-2 0039 M9 ERAD sec Dsk2p Rad23p Png1p Uba1p complex | PAS_chr2-2_0039_M9_misf_G6 [cytoplasm] -> 2 N-Acetyl-D-glucosamine 1-phosphate [cytoplasm] + 7 D-Mannose [endoplasmic reticulum] + PAS_chr2-2_0039_misfolding [cytoplasm] | several | - | - | -
PAS_chr2-2_0039_M8_COPII_common_ERGLA_Sec12p_Sar1p_Sec23p_Sec24p_Erv29p COPII formation | PAS_chr2-2_0039_M8_COP_coated [endoplasmic reticulum] -> PAS_chr2-2_0039_M8_COP_coated [cytoplasm] | several | - | - | -
PAS_chr2-2_0039_M8_COPII_common_ERGLA_Ypt1p_Uso1p_bug1p_Bet3p_Bet5p_Trs20p_Trs23p_Trs31p_Trs33p COPII fusion | H2O [cytoplasm] + GTP [cytoplasm] + PAS_chr2-2_0039_M8_COP_coated [cytoplasm] -> H+ [cytoplasm] + Phosphate [cytoplasm] + GDP [cytoplasm] + PAS_chr2-2_0039_M8 [Golgi] | several | - | - | -
PAS chr2-2 0039 M8 GNG G4 mature GLER COPI formation Arf1p Gea2p Rer1p Erd2p Cop1p Sec26p Sec27p Sec21p Ret2p Sec28p Ret3p | 2 H2O [cytoplasm] + 2 GTP [cytoplasm] + PAS_chr2-2_0039_M8_GNG_G4_mature [Golgi] -> 2 H+ [cytoplasm] + 2 Phosphate [cytoplasm] + 2 GDP [cytoplasm] + PAS_chr2-2_0039_M8_GNG_G4_mature_COPI_G1 [cytoplasm] | several | - | - | -
PAS chr2-2 0039 M8 GNG G4 mature GLER COPI uncoating and fission Rer1p Ret2p Cop1p Sec27p Sec21p Bet1p | PAS_chr2-2_0039_M8_GNG_G4_mature_COPI_G1 [cytoplasm] -> PAS_chr2-2_0039_mature [endoplasmic reticulum] | several | - | - | -
PAS_chr2-2_0039_M8_GNG_G4_mature_GLER3_final demand | PAS_chr2-2_0039_mature [endoplasmic reticulum] -> PAS_chr2-2_0039_folding [endoplasmic reticulum membrane] | several | - | - | -
BMTer_no_8_fwd_complex_formation | PAS_chr2-2_0039_folding [endoplasmic reticulum membrane] -> BMTer_no_8_fwd_complex [cytoplasm] | several | - | - | -
GPIMTer_no_7_fwd_complex_formation | PAS_chr2-2_0039_folding [endoplasmic reticulum membrane] -> GPIMTer_no_7_fwd_complex [cytoplasm] | several | - | - | -
H5MTer_no_7_fwd_complex_formation | PAS_chr2-2_0039_folding [endoplasmic reticulum membrane] -> H5MTer_no_7_fwd_complex [cytoplasm] | several | - | - | -
H6MTer_no_8_fwd_complex_formation | PAS_chr2-2_0039_folding [endoplasmic reticulum membrane] -> H6MTer_no_8_fwd_complex [cytoplasm] | several | - | - | -
H6MTer_no_8_rvs_complex_formation | PAS_chr2-2_0039_folding [endoplasmic reticulum membrane] -> H6MTer_no_8_rvs_complex [cytoplasm] | several | - | - | -
PAS_chr2-2_0044_Post_translation_PSTA_sec_BIP_NEFS_complex | 11 H2O [cytoplasm] + 11 ATP [cytoplasm] + PAS_chr2-2_0044_translocate_3 [cytoplasm] -> 11 H+ [cytoplasm] + 11 Phosphate [cytoplasm] + 11 ADP [cytoplasm] + PAS_chr2-2_0044 [endoplasmic reticulum] | several | - | - | -
PAS_chr2-2_0044_Signal peptidase | H2O [cytoplasm] + PAS_chr2-2_0044_translocate_3 [cytoplasm] -> PAS_chr2-2_0044 [endoplasmic reticulum] + PAS_chr2-2_0044_sp [endoplasmic reticulum] | several | - | - | -
PAS_chr2-2_0044_export sp to cytosol | PAS_chr2-2_0044_sp [endoplasmic reticulum] -> PAS_chr2-2_0044_sp [cytoplasm] | several | - | - | -
PAS_chr2-2_0044_ERADM_sec_Sbh1p_Sss1p_Ssh1p_Cdc48p_Ubx2p_Ufd1p_Npl4p_complex | 8 Ubiquitin_for_Transfer [cytoplasm] + PAS_chr2-2_0044_misf_G5 [endoplasmic reticulum] -> 8 Ubiquitin [cytoplasm] + PAS_chr2-2_0044_misf_G6 [cytoplasm] | several | - | - | -
PAS_chr2-2_0044_COPII_common_ERGLA_Sec12p_Sar1p_Sec23p_Sec24p_Erv29p COPII formation | PAS_chr2-2_0044_COP_coated [endoplasmic reticulum] -> PAS_chr2-2_0044_COP_coated [cytoplasm] | several | - | - | -
PAS_chr2-2_0044_COPII_common_ERGLA_Ypt1p_Uso1p_bug1p_Bet3p_Bet5p_Trs20p_Trs23p_Trs31p_Trs33p COPII fusion | H2O [cytoplasm] + GTP [cytoplasm] + PAS_chr2-2_0044_COP_coated [cytoplasm] -> H+ [cytoplasm] + Phosphate [cytoplasm] + GDP [cytoplasm] + PAS_chr2-2_0044 [Golgi] | several | - | - | -
PAS chr2-2 0044 mature GLER COPI formation Arf1p Gea2p Rer1p Erd2p Cop1p Sec26p Sec27p Sec21p Ret2p Sec28p Ret3p | 2 H2O [cytoplasm] + 2 GTP [cytoplasm] + PAS_chr2-2_0044_mature [Golgi] -> 2 H+ [cytoplasm] + 2 Phosphate [cytoplasm] + 2 GDP [cytoplasm] + PAS_chr2-2_0044_mature_COPI_G1 [cytoplasm] | several | - | - | -
PAS chr2-2 0044 mature GLER COPI uncoating and fission Rer1p Ret2p Cop1p Sec27p Sec21p Bet1p | PAS_chr2-2_0044_mature_COPI_G1 [cytoplasm] -> PAS_chr2-2_0044_mature [endoplasmic reticulum] | several | - | - | -
PAS_chr2-2_0044_mature_GLER3_final demand | PAS_chr2-2_0044_mature [endoplasmic reticulum] -> PAS_chr2-2_0044_folding [endoplasmic reticulum membrane] | several | - | - | -
DASYNm_PP_no_1_fwd_complex_formation | PAS_chr2-2_0044_folding [endoplasmic reticulum membrane] -> DASYNm_PP_no_1_fwd_complex [cytoplasm] | several | - | - | -
DASYNm_PP_no_1_rvs_complex_formation | PAS_chr2-2_0044_folding [endoplasmic reticulum membrane] -> DASYNm_PP_no_1_rvs_complex [cytoplasm] | several | - | - | -
DASYN_PP_no_1_fwd_complex_formation | PAS_chr2-2_0044_folding [endoplasmic reticulum membrane] -> DASYN_PP_no_1_fwd_complex [cytoplasm] | several | - | - | -
DASYN_PP_no_1_rvs_complex_formation | PAS_chr2-2_0044_folding [endoplasmic reticulum membrane] -> DASYN_PP_no_1_rvs_complex [cytoplasm] | several | - | - | -
PAS_chr2-2_0048_Post_translation_PSTA_sec_BIP_NEFS_complex | 12 H2O [cytoplasm] + 12 ATP [cytoplasm] + PAS_chr2-2_0048_translocate_3 [cytoplasm] -> 12 H+ [cytoplasm] + 12 Phosphate [cytoplasm] + 12 ADP [cytoplasm] + PAS_chr2-2_0048 [endoplasmic reticulum] | several | - | - | -
PAS_chr2-2_0048_Signal peptidase | H2O [cytoplasm] + PAS_chr2-2_0048_translocate_3 [cytoplasm] -> PAS_chr2-2_0048 [endoplasmic reticulum] + PAS_chr2-2_0048_sp [endoplasmic reticulum] | several | - | - | -
PAS_chr2-2_0048_export sp to cytosol | PAS_chr2-2_0048_sp [endoplasmic reticulum] -> PAS_chr2-2_0048_sp [cytoplasm] | several | - | - | -
PAS_chr2-2_0048_DSB_OG_M1_Survaliancecplx formation of misfoled protein_Yos9p_Hrd1p_Hrd3p | 8 Ubiquitin_for_Transfer [cytoplasm] + PAS_chr2-2_0048_DSB_OG_M1_misf_G5 [endoplasmic reticulum] -> 8 Ubiquitin [cytoplasm] + PAS_chr2-2_0048_DSB_OG_M1_misf_G6 [cytoplasm] | several | - | - | -
PAS chr2-2 0048 DSB OG M1 ERAD sec Dsk2p Rad23p Png1p Uba1p complex | PAS_chr2-2_0048_DSB_OG_M1_misf_G6 [cytoplasm] -> D-Mannose [endoplasmic reticulum] + PAS_chr2-2_0048_misfolding [cytoplasm] | several | - | - | -
PAS_chr2-2_0048_DSB_OG_M1_COPII_common_ERGLA_Sec12p_Sar1p_Sec23p_Sec24p_Erv29p COPII formation | PAS_chr2-2_0048_DSB_OG_M1_COP_coated [endoplasmic reticulum] -> PAS_chr2-2_0048_DSB_OG_M1_COP_coated [cytoplasm] | several | - | - | -
PAS_chr2-2_0048_DSB_OG_M1_COPII_common_ERGLA_Ypt1p_Uso1p_Bet3p_Bet5p_Trs20p_Trs23p_Trs31p_Trs33p COPII fusion | H2O [cytoplasm] + GTP [cytoplasm] + PAS_chr2-2_0048_DSB_OG_M1_COP_coated [cytoplasm] -> H+ [cytoplasm] + Phosphate [cytoplasm] + GDP [cytoplasm] + PAS_chr2-2_0048_DSB_OG_M1 [Golgi] | several | - | - | -
PAS chr2-2 0048 DSB OG M1 GOG G1 mature transportFromGolgiToOthercompartment | PAS_chr2-2_0048_DSB_OG_M1_GOG_G1_mature [Golgi] -> PAS_chr2-2_0048_folding [mitochondrion] | several | - | - | -
AKGDam_no_2_fwd_complex_formation | PAS_chr2-2_0048_folding [mitochondrion] -> AKGDam_no_2_fwd_complex [cytoplasm] | several | - | - | -
AKGDam_no_2_rvs_complex_formation | PAS_chr2-2_0048_folding [mitochondrion] -> AKGDam_no_2_rvs_complex [cytoplasm] | several | - | - | -
GCC2am_no_2_fwd_complex_formation | PAS_chr2-2_0048_folding [mitochondrion] -> GCC2am_no_2_fwd_complex [cytoplasm] | several | - | - | -
GCC2am_no_2_rvs_complex_formation | PAS_chr2-2_0048_folding [mitochondrion] -> GCC2am_no_2_rvs_complex [cytoplasm] | several | - | - | -
GCC2cm_no_2_fwd_complex_formation | PAS_chr2-2_0048_folding [mitochondrion] -> GCC2cm_no_2_fwd_complex [cytoplasm] | several | - | - | -
GCC2cm_no_2_rvs_complex_formation | PAS_chr2-2_0048_folding [mitochondrion] -> GCC2cm_no_2_rvs_complex [cytoplasm] | several | - | - | -
GLYCLm_no_2_fwd_complex_formation | PAS_chr2-2_0048_folding [mitochondrion] -> GLYCLm_no_2_fwd_complex [cytoplasm] | several | - | - | -
GCC2bim_no_2_fwd_complex_formation | PAS_chr2-2_0048_folding [mitochondrion] -> GCC2bim_no_2_fwd_complex [cytoplasm] | several | - | - | -
AKGDbm_no_2_fwd_complex_formation | PAS_chr2-2_0048_folding [mitochondrion] -> AKGDbm_no_2_fwd_complex [cytoplasm] | several | - | - | -
GCCam_no_2_fwd_complex_formation | PAS_chr2-2_0048_folding [mitochondrion] -> GCCam_no_2_fwd_complex [cytoplasm] | several | - | - | -
GCCam_no_2_rvs_complex_formation | PAS_chr2-2_0048_folding [mitochondrion] -> GCCam_no_2_rvs_complex [cytoplasm] | several | - | - | -
GCCbim_no_2_fwd_complex_formation | PAS_chr2-2_0048_folding [mitochondrion] -> GCCbim_no_2_fwd_complex [cytoplasm] | several | - | - | -
GCCcm_no_2_fwd_complex_formation | PAS_chr2-2_0048_folding [mitochondrion] -> GCCcm_no_2_fwd_complex [cytoplasm] | several | - | - | -
GCCcm_no_2_rvs_complex_formation | PAS_chr2-2_0048_folding [mitochondrion] -> GCCcm_no_2_rvs_complex [cytoplasm] | several | - | - | -
PDHcm_no_2_fwd_complex_formation | PAS_chr2-2_0048_folding [mitochondrion] -> PDHcm_no_2_fwd_complex [cytoplasm] | several | - | - | -
PAS_chr2-2_0063_Post_translation_PSTA_sec_BIP_NEFS_complex | 7 H2O [cytoplasm] + 7 ATP [cytoplasm] + PAS_chr2-2_0063_translocate_3 [cytoplasm] -> 7 H+ [cytoplasm] + 7 Phosphate [cytoplasm] + 7 ADP [cytoplasm] + PAS_chr2-2_0063 [endoplasmic reticulum] | several | - | - | -
PAS_chr2-2_0063_Signal peptidase | H2O [cytoplasm] + PAS_chr2-2_0063_translocate_3 [cytoplasm] -> PAS_chr2-2_0063 [endoplasmic reticulum] + PAS_chr2-2_0063_sp [endoplasmic reticulum] | several | - | - | -
PAS_chr2-2_0063_export sp to cytosol | PAS_chr2-2_0063_sp [endoplasmic reticulum] -> PAS_chr2-2_0063_sp [cytoplasm] | several | - | - | -
PAS_chr2-2_0063_ERADM_sec_Sbh1p_Sss1p_Ssh1p_Cdc48p_Ubx2p_Ufd1p_Npl4p_complex | 8 Ubiquitin_for_Transfer [cytoplasm] + PAS_chr2-2_0063_misf_G5 [endoplasmic reticulum] -> 8 Ubiquitin [cytoplasm] + PAS_chr2-2_0063_misf_G6 [cytoplasm] | several | - | - | -
PAS_chr2-2_0063_COPII_common_ERGLA_Sec12p_Sar1p_Sec23p_Sec24p_Erv29p COPII formation | PAS_chr2-2_0063_COP_coated [endoplasmic reticulum] -> PAS_chr2-2_0063_COP_coated [cytoplasm] | several | - | - | -
PAS_chr2-2_0063_COPII_common_ERGLA_Ypt1p_Uso1p_bug1p_Bet3p_Bet5p_Trs20p_Trs23p_Trs31p_Trs33p COPII fusion | H2O [cytoplasm] + GTP [cytoplasm] + PAS_chr2-2_0063_COP_coated [cytoplasm] -> H+ [cytoplasm] + Phosphate [cytoplasm] + GDP [cytoplasm] + PAS_chr2-2_0063 [Golgi] | several | - | - | -
PAS chr2-2 0063 mature GLER COPI formation Arf1p Gea2p Rer1p Erd2p Cop1p Sec26p Sec27p Sec21p Ret2p Sec28p Ret3p | 2 H2O [cytoplasm] + 2 GTP [cytoplasm] + PAS_chr2-2_0063_mature [Golgi] -> 2 H+ [cytoplasm] + 2 Phosphate [cytoplasm] + 2 GDP [cytoplasm] + PAS_chr2-2_0063_mature_COPI_G1 [cytoplasm] | several | - | - | -
PAS chr2-2 0063 mature GLER COPI uncoating and fission Rer1p Ret2p Cop1p Sec27p Sec21p Bet1p | PAS_chr2-2_0063_mature_COPI_G1 [cytoplasm] -> PAS_chr2-2_0063_mature [endoplasmic reticulum] | several | - | - | -
PAS_chr2-2_0063_mature_GLER3_final demand | PAS_chr2-2_0063_mature [endoplasmic reticulum] -> PAS_chr2-2_0063_folding [endoplasmic reticulum membrane] | several | - | - | -
ADHAPR_PP_no_1_fwd_complex_formation | PAS_chr2-2_0063_folding [endoplasmic reticulum membrane] -> ADHAPR_PP_no_1_fwd_complex [cytoplasm] | several | - | - | -
PAS_chr2-2_0065_Post_translation_PSTA_sec_BIP_NEFS_complex | 12 H2O [cytoplasm] + 12 ATP [cytoplasm] + PAS_chr2-2_0065_translocate_3 [cytoplasm] -> 12 H+ [cytoplasm] + 12 Phosphate [cytoplasm] + 12 ADP [cytoplasm] + PAS_chr2-2_0065 [endoplasmic reticulum] | several | - | - | -
PAS_chr2-2_0065_Signal peptidase | H2O [cytoplasm] + PAS_chr2-2_0065_translocate_3 [cytoplasm] -> PAS_chr2-2_0065 [endoplasmic reticulum] + PAS_chr2-2_0065_sp [endoplasmic reticulum] | several | - | - | -
PAS_chr2-2_0065_export sp to cytosol | PAS_chr2-2_0065_sp [endoplasmic reticulum] -> PAS_chr2-2_0065_sp [cytoplasm] | several | - | - | -
PAS_chr2-2_0065_Survaliancecplx formation of misfoled protein_Yos9p_Hrd1p_Hrd3p | 8 Ubiquitin_for_Transfer [cytoplasm] + PAS_chr2-2_0065_misf_G5 [endoplasmic reticulum] -> 8 Ubiquitin [cytoplasm] + PAS_chr2-2_0065_misf_G6 [cytoplasm] | several | - | - | -
PAS_chr2-2_0065_COPII_common_ERGLA_Sec12p_Sar1p_Sec23p_Sec24p_Erv29p COPII formation | PAS_chr2-2_0065_COP_coated [endoplasmic reticulum] -> PAS_chr2-2_0065_COP_coated [cytoplasm] | several | - | - | -
PAS_chr2-2_0065_COPII_common_ERGLA_Ypt1p_Uso1p_bug1p_Bet3p_Bet5p_Trs20p_Trs23p_Trs31p_Trs33p COPII fusion | H2O [cytoplasm] + GTP [cytoplasm] + PAS_chr2-2_0065_COP_coated [cytoplasm] -> H+ [cytoplasm] + Phosphate [cytoplasm] + GDP [cytoplasm] + PAS_chr2-2_0065 [Golgi] | several | - | - | -
PAS_chr2-2_0065_mature_Direct vacuol transit pathway_Apl6p_Aps3p_Apm3p_Apl5p_Vam3p_Clc1p_Chc1p_Arf1p_Swa2p_Vps1p | 4 H2O [cytoplasm] + 4 GTP [cytoplasm] + PAS_chr2-2_0065_mature [Golgi] -> 4 H+ [cytoplasm] + 4 Phosphate [cytoplasm] + 4 GDP [cytoplasm] + PAS_chr2-2_0065_folding [vacuolar membrane] | several | - | - | -
NFORTYRt_no_1_fwd_complex_formation | PAS_chr2-2_0065_folding [vacuolar membrane] -> NFORTYRt_no_1_fwd_complex [cytoplasm] | several | - | - | -
PAS_chr2-2_0076 Signal peptidase | H2O [cytoplasm] + PAS_chr2-2_0076_translocate_3 [cytoplasm] -> PAS_chr2-2_0076 [endoplasmic reticulum] + PAS_chr2-2_0076_sp [endoplasmic reticulum] | several | - | - | -
PAS_chr2-2_0076_export sp to cytosol | PAS_chr2-2_0076_sp [endoplasmic reticulum] -> PAS_chr2-2_0076_sp [cytoplasm] | several | - | - | -
PAS chr2-2 0076 M9 ERADM sec Sbh1p Sss1p Ssh1p Cdc48p Ubx2p Ufd1p Npl4p complex | 8 Ubiquitin_for_Transfer [cytoplasm] + PAS_chr2-2_0076_M9_misf_G5 [endoplasmic reticulum] -> 8 Ubiquitin [cytoplasm] + PAS_chr2-2_0076_M9_misf_G6 [cytoplasm] | several | - | - | -
PAS chr2-2 0076 M9 ERAD sec Dsk2p Rad23p Png1p Uba1p complex | PAS_chr2-2_0076_M9_misf_G6 [cytoplasm] -> 6 N-Acetyl-D-glucosamine 1-phosphate [cytoplasm] + 21 D-Mannose [endoplasmic reticulum] + PAS_chr2-2_0076_misfolding [cytoplasm] | several | - | - | -
PAS_chr2-2_0076_M8_COPII_common_ERGLA_Sec12p_Sar1p_Sec23p_Sec24p_Erv29p COPII formation | PAS_chr2-2_0076_M8_COP_coated [endoplasmic reticulum] -> PAS_chr2-2_0076_M8_COP_coated [cytoplasm] | several | - | - | -
PAS_chr2-2_0076_M8_COPII_common_ERGLA_Ypt1p_Uso1p_bug1p_Bet3p_Bet5p_Trs20p_Trs23p_Trs31p_Trs33p COPII fusion | H2O [cytoplasm] + GTP [cytoplasm] + PAS_chr2-2_0076_M8_COP_coated [cytoplasm] -> H+ [cytoplasm] + Phosphate [cytoplasm] + GDP [cytoplasm] + PAS_chr2-2_0076_M8 [Golgi] | several | - | - | -
PAS chr2-2 0076 M8 GNG G4 mature GLER COPI formation Arf1p Gea2p Rer1p Erd2p Cop1p Sec26p Sec27p Sec21p Ret2p Sec28p Ret3p | 2 H2O [cytoplasm] + 2 GTP [cytoplasm] + PAS_chr2-2_0076_M8_GNG_G4_mature [Golgi] -> 2 H+ [cytoplasm] + 2 Phosphate [cytoplasm] + 2 GDP [cytoplasm] + PAS_chr2-2_0076_M8_GNG_G4_mature_COPI_G1 [cytoplasm] | several | - | - | -
PAS chr2-2 0076 M8 GNG G4 mature GLER COPI uncoating and fission Rer1p Ret2p Cop1p Sec27p Sec21p Bet1p | PAS_chr2-2_0076_M8_GNG_G4_mature_COPI_G1 [cytoplasm] -> PAS_chr2-2_0076_mature [endoplasmic reticulum] | several | - | - | -
PAS_chr2-2_0076_M8_GNG_G4_mature_GLER3_final demand | PAS_chr2-2_0076_mature [endoplasmic reticulum] -> PAS_chr2-2_0076_folding [endoplasmic reticulum membrane] | several | - | - | -
M4BET2er_no_1_fwd_complex_formation | PAS_chr2-2_0076_folding [endoplasmic reticulum membrane] -> M4BET2er_no_1_fwd_complex [cytoplasm] | several | - | - | -
M4BET2er_no_1_rvs_complex_formation | PAS_chr2-2_0076_folding [endoplasmic reticulum membrane] -> M4BET2er_no_1_rvs_complex [cytoplasm] | several | - | - | -
PAS_chr2-2_0084_Post_translation_PSTA_sec_BIP_NEFS_complex | 13 H2O [cytoplasm] + 13 ATP [cytoplasm] + PAS_chr2-2_0084_translocate_3 [cytoplasm] -> 13 H+ [cytoplasm] + 13 Phosphate [cytoplasm] + 13 ADP [cytoplasm] + PAS_chr2-2_0084 [endoplasmic reticulum] | several | - | - | -
PAS_chr2-2_0084_Signal peptidase | H2O [cytoplasm] + PAS_chr2-2_0084_translocate_3 [cytoplasm] -> PAS_chr2-2_0084 [endoplasmic reticulum] + PAS_chr2-2_0084_sp [endoplasmic reticulum] | several | - | - | -
PAS_chr2-2_0084_export sp to cytosol | PAS_chr2-2_0084_sp [endoplasmic reticulum] -> PAS_chr2-2_0084_sp [cytoplasm] | several | - | - | -
PAS chr2-2 0084 OG M1 M9 ERADM sec Sbh1p Sss1p Ssh1p Cdc48p Ubx2p Ufd1p Npl4p complex | 8 Ubiquitin_for_Transfer [cytoplasm] + PAS_chr2-2_0084_OG_M1_M9_misf_G5 [endoplasmic reticulum] -> 8 Ubiquitin [cytoplasm] + PAS_chr2-2_0084_OG_M1_M9_misf_G6 [cytoplasm] | several | - | - | -
PAS chr2-2 0084 OG M1 M9 ERAD sec Dsk2p Rad23p Png1p Uba1p complex | PAS_chr2-2_0084_OG_M1_M9_misf_G6 [cytoplasm] -> 6 N-Acetyl-D-glucosamine 1-phosphate [cytoplasm] + 22 D-Mannose [endoplasmic reticulum] + PAS_chr2-2_0084_misfolding [cytoplasm] | several | - | - | -
PAS_chr2-2_0084_OG_M1_M8_COPII_common_ERGLA_Sec12p_Sar1p_Sec23p_Sec24p_Erv29p COPII formation | PAS_chr2-2_0084_OG_M1_M8_COP_coated [endoplasmic reticulum] -> PAS_chr2-2_0084_OG_M1_M8_COP_coated [cytoplasm] | several | - | - | -
PAS_chr2-2_0084_OG_M1_M8_COPII_common_ERGLA_Ypt1p_Uso1p_bug1p_Bet3p_Bet5p_Trs20p_Trs23p_Trs31p_Trs33p COPII fusion | H2O [cytoplasm] + GTP [cytoplasm] + PAS_chr2-2_0084_OG_M1_M8_COP_coated [cytoplasm] -> H+ [cytoplasm] + Phosphate [cytoplasm] + GDP [cytoplasm] + PAS_chr2-2_0084_OG_M1_M8 [Golgi] | several | - | - | -
PAS chr2-2 0084 OG M1 M8 GNG G4 GOG G1 mature GLER COPI formation Arf1p Gea2p Rer1p Erd2p Cop1p Sec26p Sec27p Sec21p Ret2p Sec28p Ret3p | 2 H2O [cytoplasm] + 2 GTP [cytoplasm] + PAS_chr2-2_0084_OG_M1_M8_GNG_G4_GOG_G1_mature [Golgi] -> 2 H+ [cytoplasm] + 2 Phosphate [cytoplasm] + 2 GDP [cytoplasm] + PAS_chr2-2_0084_OG_M1_M8_GNG_G4_GOG_G1_mature_COPI_G1 [cytoplasm] | several | - | - | -
PAS chr2-2 0084 OG M1 M8 GNG G4 GOG G1 mature GLER COPI uncoating and fission Rer1p Ret2p Cop1p Sec27p Sec21p Bet1p | PAS_chr2-2_0084_OG_M1_M8_GNG_G4_GOG_G1_mature_COPI_G1 [cytoplasm] -> PAS_chr2-2_0084_mature [endoplasmic reticulum] | several | - | - | -
PAS_chr2-2_0084_OG_M1_M8_GNG_G4_GOG_G1_mature_GLER3_final demand | PAS_chr2-2_0084_mature [endoplasmic reticulum] -> PAS_chr2-2_0084_folding [endoplasmic reticulum membrane] | several | - | - | -
ALKPv_no_1_fwd_complex_formation | PAS_chr2-2_0084_folding [endoplasmic reticulum membrane] -> ALKPv_no_1_fwd_complex [cytoplasm] | several | - | - | -
AKP1_no_1_fwd_complex_formation | PAS_chr2-2_0084_folding [endoplasmic reticulum membrane] -> AKP1_no_1_fwd_complex [cytoplasm] | several | - | - | -
PAS_chr2-2_0092_Post_translation_PSTA_sec_BIP_NEFS_complex | 2 H2O [cytoplasm] + 2 ATP [cytoplasm] + PAS_chr2-2_0092_translocate_3 [cytoplasm] -> 2 H+ [cytoplasm] + 2 Phosphate [cytoplasm] + 2 ADP [cytoplasm] + PAS_chr2-2_0092 [endoplasmic reticulum] | several | - | - | -
PAS_chr2-2_0092_Signal peptidase | H2O [cytoplasm] + PAS_chr2-2_0092_translocate_3 [cytoplasm] -> PAS_chr2-2_0092 [endoplasmic reticulum] + PAS_chr2-2_0092_sp [endoplasmic reticulum] | several | - | - | -
PAS_chr2-2_0092_export sp to cytosol | PAS_chr2-2_0092_sp [endoplasmic reticulum] -> PAS_chr2-2_0092_sp [cytoplasm] | several | - | - | -
PAS_chr2-2_0092_Survaliancecplx formation of misfoled protein_Yos9p_Hrd1p_Hrd3p | 8 Ubiquitin_for_Transfer [cytoplasm] + PAS_chr2-2_0092_misf_G5 [endoplasmic reticulum] -> 8 Ubiquitin [cytoplasm] + PAS_chr2-2_0092_misf_G6 [cytoplasm] | several | - | - | -
PAS_chr2-2_0092_COPII_common_ERGLA_Sec12p_Sar1p_Sec23p_Sec24p_Erv29p COPII formation | PAS_chr2-2_0092_COP_coated [endoplasmic reticulum] -> PAS_chr2-2_0092_COP_coated [cytoplasm] | several | - | - | -
PAS_chr2-2_0092_COPII_common_ERGLA_Ypt1p_Uso1p_Bet3p_Bet5p_Trs20p_Trs23p_Trs31p_Trs33p COPII fusion | H2O [cytoplasm] + GTP [cytoplasm] + PAS_chr2-2_0092_COP_coated [cytoplasm] -> H+ [cytoplasm] + Phosphate [cytoplasm] + GDP [cytoplasm] + PAS_chr2-2_0092 [Golgi] | several | - | - | -
PAS chr2-2 0092 mature transportFromGolgiToOthercompartment | PAS_chr2-2_0092_mature [Golgi] -> PAS_chr2-2_0092_folding [mitochondrion] | several | - | - | -
PAS_chr2-2_0094_Post_translation_PSTA_sec_BIP_NEFS_complex | 26 H2O [cytoplasm] + 26 ATP [cytoplasm] + PAS_chr2-2_0094_translocate_3 [cytoplasm] -> 26 H+ [cytoplasm] + 26 Phosphate [cytoplasm] + 26 ADP [cytoplasm] + PAS_chr2-2_0094 [endoplasmic reticulum] | several | - | - | -
PAS_chr2-2_0094_Signal peptidase | H2O [cytoplasm] + PAS_chr2-2_0094_translocate_3 [cytoplasm] -> PAS_chr2-2_0094 [endoplasmic reticulum] + PAS_chr2-2_0094_sp [endoplasmic reticulum] | several | - | - | -
PAS_chr2-2_0094_export sp to cytosol | PAS_chr2-2_0094_sp [endoplasmic reticulum] -> PAS_chr2-2_0094_sp [cytoplasm] | several | - | - | -
PAS_chr2-2_0094_OG_M1_Survaliancecplx formation of misfoled protein_Yos9p_Hrd1p_Hrd3p | 8 Ubiquitin_for_Transfer [cytoplasm] + PAS_chr2-2_0094_OG_M1_misf_G5 [endoplasmic reticulum] -> 8 Ubiquitin [cytoplasm] + PAS_chr2-2_0094_OG_M1_misf_G6 [cytoplasm] | several | - | - | -
PAS chr2-2 0094 OG M1 ERAD sec Dsk2p Rad23p Png1p Uba1p complex | PAS_chr2-2_0094_OG_M1_misf_G6 [cytoplasm] -> 2 D-Mannose [endoplasmic reticulum] + PAS_chr2-2_0094_misfolding [cytoplasm] | several | - | - | -
PAS_chr2-2_0094_OG_M1_COPII_common_ERGLA_Sec12p_Sar1p_Sec23p_Sec24p_Erv29p COPII formation | PAS_chr2-2_0094_OG_M1_COP_coated [endoplasmic reticulum] -> PAS_chr2-2_0094_OG_M1_COP_coated [cytoplasm] | several | - | - | -
PAS_chr2-2_0094_OG_M1_COPII_common_ERGLA_Ypt1p_Uso1p_bug1p_Bet3p_Bet5p_Trs20p_Trs23p_Trs31p_Trs33p COPII fusion | H2O [cytoplasm] + GTP [cytoplasm] + PAS_chr2-2_0094_OG_M1_COP_coated [cytoplasm] -> H+ [cytoplasm] + Phosphate [cytoplasm] + GDP [cytoplasm] + PAS_chr2-2_0094_OG_M1 [Golgi] | several | - | - | -
PAS chr2-2 0094 OG M1 GOG G1 mature transportFromGolgiToOthercompartment | PAS_chr2-2_0094_OG_M1_GOG_G1_mature [Golgi] -> PAS_chr2-2_0094_folding [Golgi membrane] | several | - | - | -
CHTNS_no_2_fwd_complex_formation | PAS_chr2-2_0094_folding [Golgi membrane] -> CHTNS_no_2_fwd_complex [cytoplasm] | several | - | - | -
PAS_chr2-2_0101_Post_translation_PSTA_sec_BIP_NEFS_complex | 17 H2O [cytoplasm] + 17 ATP [cytoplasm] + PAS_chr2-2_0101_translocate_3 [cytoplasm] -> 17 H+ [cytoplasm] + 17 Phosphate [cytoplasm] + 17 ADP [cytoplasm] + PAS_chr2-2_0101 [endoplasmic reticulum] | several | - | - | -
PAS_chr2-2_0101_Signal peptidase | H2O [cytoplasm] + PAS_chr2-2_0101_translocate_3 [cytoplasm] -> PAS_chr2-2_0101 [endoplasmic reticulum] + PAS_chr2-2_0101_sp [endoplasmic reticulum] | several | - | - | -
PAS_chr2-2_0101_export sp to cytosol | PAS_chr2-2_0101_sp [endoplasmic reticulum] -> PAS_chr2-2_0101_sp [cytoplasm] | several | - | - | -
PAS_chr2-2_0101_Survaliancecplx formation of misfoled protein_Yos9p_Hrd1p_Hrd3p | 8 Ubiquitin_for_Transfer [cytoplasm] + PAS_chr2-2_0101_misf_G5 [endoplasmic reticulum] -> 8 Ubiquitin [cytoplasm] + PAS_chr2-2_0101_misf_G6 [cytoplasm] | several | - | - | -
PAS_chr2-2_0101_COPII_common_ERGLA_Sec12p_Sar1p_Sec23p_Sec24p_Erv29p COPII formation | PAS_chr2-2_0101_COP_coated [endoplasmic reticulum] -> PAS_chr2-2_0101_COP_coated [cytoplasm] | several | - | - | -
PAS_chr2-2_0101_COPII_common_ERGLA_Ypt1p_Uso1p_bug1p_Bet3p_Bet5p_Trs20p_Trs23p_Trs31p_Trs33p COPII fusion | H2O [cytoplasm] + GTP [cytoplasm] + PAS_chr2-2_0101_COP_coated [cytoplasm] -> H+ [cytoplasm] + Phosphate [cytoplasm] + GDP [cytoplasm] + PAS_chr2-2_0101 [Golgi] | several | - | - | -
PAS chr2-2 0101 mature LDSV Arf1p Sec3p Sec5p Sec6p Sec8p Sec10p Sec15p Exo70p Exo84p Sec4p Chc1p Clc1p | H2O [cytoplasm] + GTP [cytoplasm] + PAS_chr2-2_0101_mature [Golgi] -> H+ [cytoplasm] + Phosphate [cytoplasm] + GDP [cytoplasm] + PAS_chr2-2_0101_folding [cell envelope] | several | - | - | -
PTRCtex2_no_1_fwd_complex_formation | PAS_chr2-2_0101_folding [cell envelope] -> PTRCtex2_no_1_fwd_complex [cytoplasm] | several | - | - | -
SPMDtex2_no_1_fwd_complex_formation | PAS_chr2-2_0101_folding [cell envelope] -> SPMDtex2_no_1_fwd_complex [cytoplasm] | several | - | - | -
Importing PAS_chr2-2_0104 into n | PAS_chr2-2_0104_peptide [cytoplasm] -> PAS_chr2-2_0104_peptide [nucleus] | several | - | - | -
export PAS_chr2-2_0104 subunit from n | PAS_chr2-2_0104_subunit [nucleus] -> PAS_chr2-2_0104_subunit [cytoplasm] | several | - | - | -
export PAS_chr2-2_0104 subunit from n | PAS_chr2-2_0104_subunit [nucleus] -> PAS_chr2-2_0104_subunit [cytoplasm] | several | - | - | -
PAS_chr2-2_0105 Signal peptidase | H2O [cytoplasm] + PAS_chr2-2_0105_translocate_3 [cytoplasm] -> PAS_chr2-2_0105 [endoplasmic reticulum] + PAS_chr2-2_0105_sp [endoplasmic reticulum] | several | - | - | -
PAS_chr2-2_0105_export sp to cytosol | PAS_chr2-2_0105_sp [endoplasmic reticulum] -> PAS_chr2-2_0105_sp [cytoplasm] | several | - | - | -
PAS_chr2-2_0105_OG_M1_Survaliancecplx formation of misfoled protein_Yos9p_Hrd1p_Hrd3p | 8 Ubiquitin_for_Transfer [cytoplasm] + PAS_chr2-2_0105_OG_M1_misf_G5 [endoplasmic reticulum] -> 8 Ubiquitin [cytoplasm] + PAS_chr2-2_0105_OG_M1_misf_G6 [cytoplasm] | several | - | - | -
PAS chr2-2 0105 OG M1 ERAD sec Dsk2p Rad23p Png1p Uba1p complex | PAS_chr2-2_0105_OG_M1_misf_G6 [cytoplasm] -> D-Mannose [endoplasmic reticulum] + PAS_chr2-2_0105_misfolding [cytoplasm] | several | - | - | -
PAS_chr2-2_0105_OG_M1_COPII_common_ERGLA_Sec12p_Sar1p_Sec23p_Sec24p_Erv29p COPII formation | PAS_chr2-2_0105_OG_M1_COP_coated [endoplasmic reticulum] -> PAS_chr2-2_0105_OG_M1_COP_coated [cytoplasm] | several | - | - | -